A KEGG organism pathway
Organism: Bibersteinia trehalosi USDA-ARS-USMARC-188 (Prokaryotes > Bacteria > other Gammaproteobacteria > Bibersteinia)
The steps and any description are KEGG's general ones. This genome's genes are matched to them by orthology.

## Reaction sequence 1
(1) L-Glutamate => L-Glutamyl 5-phosphate. ATP + L-Glutamate <=> ADP + L-Glutamyl 5-phosphate (R00239, EC 2.7.2.11). Catalysed by glutamate 5-kinase: F542_10460.
(2) L-Glutamyl 5-phosphate => L-Glutamate 5-semialdehyde. L-Glutamate 5-semialdehyde + Orthophosphate + NADP+ <=> L-Glutamyl 5-phosphate + NADPH + H+ (R03313, EC 1.2.1.41). Catalysed by glutamate-5-semialdehyde dehydrogenase: F542_19130.
(3) L-Glutamate 5-semialdehyde <=> (S)-1-Pyrroline-5-carboxylate. L-Glutamate 5-semialdehyde <=> (S)-1-Pyrroline-5-carboxylate + H2O (R03314). Non-enzymatic.
(4) (S)-1-Pyrroline-5-carboxylate <=> L-Proline. L-Proline + NADP+ <=> (S)-1-Pyrroline-5-carboxylate + NADPH + H+ (R01251, EC 1.5.1.2). Catalysed by pyrroline-5-carboxylate reductase: F542_9910.

## Reaction sequence 2
(1) L-Proline => (S)-1-Pyrroline-5-carboxylate. L-Proline + Quinone <=> (S)-1-Pyrroline-5-carboxylate + Hydroquinone (R01253, EC 1.5.5.2). Catalysed by RHH-type transcriptional regulator, proline utilization regulon repressor / proline dehydrogenase / delta 1-pyrroline-5-carboxylate dehydrogenase: F542_21050.
(2) (S)-1-Pyrroline-5-carboxylate <=> L-Glutamate 5-semialdehyde. L-Glutamate 5-semialdehyde <=> (S)-1-Pyrroline-5-carboxylate + H2O (R03314). Non-enzymatic.
(3) L-Glutamate 5-semialdehyde => L-Glutamate. L-Glutamate 5-semialdehyde + NADP+ + H2O <=> L-Glutamate + NADPH + H+ (R13148, EC 1.2.1.88). Catalysed by RHH-type transcriptional regulator, proline utilization regulon repressor / proline dehydrogenase / delta 1-pyrroline-5-carboxylate dehydrogenase: F542_21050.

## Further reactions
- gamma-L-Glutamylputrescine => gamma-Glutamyl-gamma-aminobutyraldehyde. gamma-L-Glutamylputrescine + H2O + Oxygen <=> gamma-Glutamyl-gamma-aminobutyraldehyde + Ammonia + Hydrogen peroxide (R07415, EC 1.4.3.-). Catalysed by gamma-glutamylputrescine oxidase: F542_4000.
- (S)-1-Pyrroline-5-carboxylate <=> L-Proline. L-Proline + NAD+ <=> (S)-1-Pyrroline-5-carboxylate + NADH + H+ (R01248, EC 1.5.1.2). Catalysed by pyrroline-5-carboxylate reductase: F542_9910.
- L-Glutamate 5-semialdehyde => L-Glutamate. L-Glutamate 5-semialdehyde + NAD+ + H2O <=> L-Glutamate + NADH + H+ (R00245, EC 1.2.1.88). Catalysed by RHH-type transcriptional regulator, proline utilization regulon repressor / proline dehydrogenase / delta 1-pyrroline-5-carboxylate dehydrogenase: F542_21050.
- (S)-1-Pyrroline-5-carboxylate => L-Glutamate. (S)-1-Pyrroline-5-carboxylate + NAD+ + 2 H2O <=> L-Glutamate + NADH + H+ (R00707, EC 1.2.1.88). Catalysed by RHH-type transcriptional regulator, proline utilization regulon repressor / proline dehydrogenase / delta 1-pyrroline-5-carboxylate dehydrogenase: F542_21050.
- L-1-Pyrroline-3-hydroxy-5-carboxylate => Hydroxyproline. Hydroxyproline + NAD+ <=> L-1-Pyrroline-3-hydroxy-5-carboxylate + NADH + H+ (R03291, EC 1.5.1.2). Catalysed by pyrroline-5-carboxylate reductase: F542_9910.
- L-1-Pyrroline-3-hydroxy-5-carboxylate => Hydroxyproline. Hydroxyproline + NADP+ <=> L-1-Pyrroline-3-hydroxy-5-carboxylate + NADPH + H+ (R03293, EC 1.5.1.2). Catalysed by pyrroline-5-carboxylate reductase: F542_9910.
- L-4-Hydroxyglutamate semialdehyde => L-erythro-4-Hydroxyglutamate. L-erythro-4-Hydroxyglutamate + NADH + H+ <=> L-4-Hydroxyglutamate semialdehyde + NAD+ + H2O (R05051, EC 1.2.1.88). Catalysed by RHH-type transcriptional regulator, proline utilization regulon repressor / proline dehydrogenase / delta 1-pyrroline-5-carboxylate dehydrogenase: F542_21050.
- L-erythro-4-Hydroxyglutamate => (4R)-4-Hydroxy-2-oxoglutarate. L-erythro-4-Hydroxyglutamate + 2-Oxoglutarate <=> (4R)-4-Hydroxy-2-oxoglutarate + L-Glutamate (R05052, EC 2.6.1.1). Catalysed by aspartate aminotransferase: F542_9570.
- L-1-Pyrroline-3-hydroxy-5-carboxylate => L-erythro-4-Hydroxyglutamate. L-1-Pyrroline-3-hydroxy-5-carboxylate + NAD+ + 2 H2O <=> L-erythro-4-Hydroxyglutamate + NADH + H+ (R04444, EC 1.2.1.88). Catalysed by RHH-type transcriptional regulator, proline utilization regulon repressor / proline dehydrogenase / delta 1-pyrroline-5-carboxylate dehydrogenase: F542_21050.
- L-1-Pyrroline-3-hydroxy-5-carboxylate => L-erythro-4-Hydroxyglutamate. L-1-Pyrroline-3-hydroxy-5-carboxylate + NADP+ + 2 H2O <=> L-erythro-4-Hydroxyglutamate + NADPH + H+ (R04445, EC 1.2.1.88). Catalysed by RHH-type transcriptional regulator, proline utilization regulon repressor / proline dehydrogenase / delta 1-pyrroline-5-carboxylate dehydrogenase: F542_21050.

Name of this pathway: Arginine and proline metabolism - Bibersteinia trehalosi USDA-ARS-USMARC-188
KEGG pathway btre00330
Class: Metabolism > Amino acid metabolism

## Modules complete in this genome
- Proline biosynthesis, glutamate => proline (M00015)
- Proline degradation, proline => glutamate (M00970)
